Peptidoglycan biosynthesis in Streptococcus sp. 1643
Subsystem of 2576376.3 (emmamglass/PATHGENN), a genome-scale metabolic model of Streptococcus sp. 1643. It holds 9 reactions and 8 genes.
The model file names no subsystems; reactions are grouped by the subsystem or pathway that their identifiers have in BiGG, VMH, KEGG or MetaCyc, so a group may be only a fragment of its pathway.
The model names genes by KEGG entries, such as stv:V470_08225. These are probably homologs, not this organism's own genes.

1. Undecaprenyl-diphosphate phosphohydrolase (rxn03901_c), EC 3.6.1.27
   Bactoprenyl diphosphate + H2O => Undecaprenylphosphate + Phosphate + 2 H+  (cytosol)
   Genes: stv:V470_08225 or sor:SOR_0280

2. Udpmurac(Oyl-L-Ala-D-Gamma-Glu-L-Lys-D-Ala-D-Ala):Undecaprenyl-Phosphate Phospho-N-Acetylmuramoyl-Pentapeptide-Transferase (rxn03903_c), EC 2.7.8.13
   UDPMurAc(oyl-L-Ala-D-gamma-Glu-L-Lys-D-Ala-D-Ala) + Undecaprenylphosphate <=> MurAc(oyl-L-Ala-D-gamma-Glu-L-Lys-D-Ala-D-Ala)-diphospho- undecaprenol + UMP  (cytosol)
   Genes: stv:V470_01505

3. Udp-N-Acetylmuramoyl-L-Alanyl-Gamma-D-Glutamyl-Meso-2,6-Diaminopimeloyl-D-Alanyl-D-Alanine:Undecaprenyl-Phosphate Phospho-N-Acetylmuramoyl-Pentapeptide-Transferase (rxn03904_c), EC 2.7.8.13
   Undecaprenylphosphate + UDP-N-acetylmuramoyl-L-alanyl-D-glutamyl-6-carboxy-L-lysyl-D-alanyl- D-alanine <=> Undecaprenyl-diphospho-N-acetylmuramoyl-L-alanyl-D-glutamyl-meso-2-6-diaminopimeloyl-D-alanyl-D-alanine + UMP  (cytosol)
   Genes: stv:V470_01505

4. Udp-N-Acetyl-D-Glucosamine:Undecaprenyl-Diphospho-N-Acetylmuramoyl-L-Alanyl-Gamma-D-Glutamyl-Meso-2,6-Diaminopimeloyl-D-Alanyl-D-Alanine 4-Beta-N-Acetylglucosaminlytransferase (rxn03408_c), EC 2.4.1.227
   Undecaprenyl-diphospho-N-acetylmuramoyl-L-alanyl-D-glutamyl-meso-2-6-diaminopimeloyl-D-alanyl-D-alanine + UDP-N-acetylglucosamine <=> Undecaprenyl-diphospho-N-acetylmuramoyl--N-acetylglucosamine-L-ala-D-glu-meso-2-6-diaminopimeloyl-D-ala-D-ala + UDP  (cytosol)
   Genes: stv:V470_06875

5. Udp-N-Acetyl-D-Glucosamine:N-Acetyl-Alpha-D-Muramyl(Oyl-L-Ala-Gamma-D-Glu-L-Lys-D-Ala-D-Ala)-Diphosphoundecaprenol 4-Beta-N-Acetylglucosaminlytransferase (rxn03933_c), EC 2.4.1.227
   UDP-N-acetylglucosamine + MurAc(oyl-L-Ala-D-gamma-Glu-L-Lys-D-Ala-D-Ala)-diphospho- undecaprenol <=> Undecaprenyl-diphospho-N-acetylmuramoyl-(N-acetylglucosamine)-L-alanyl-gamma-D-glutamyl-L-lysyl-D-alanyl-D-alanine + UDP  (cytosol)
   Genes: stv:V470_06875

6. Udp-N-Acetylmuramoyl-L-Alanyl-D-Glutamate:L-Lysine Gamma-Ligase (Adp-Forming) (rxn02009_c), EC 6.3.2.7
   UDP-N-acetylmuramoyl-L-alanyl-D-glutamate + ATP + L-Lysine => UDP-N-acetylmuramoyl-L-alanyl-D-glutamyl-L-lysine + ADP + Phosphate + H+  (cytosol)
   Genes: stv:V470_02995

7. Udp-N-Acetylmuramoyl-L-Alanyl-D-Glutamyl-L-Lysine:Alanyl-D-Alanine Ligase (Adp-Forming) (rxn03140_c), EC 6.3.2.10
   UDP-N-acetylmuramoyl-L-alanyl-D-glutamyl-L-lysine + ATP + Ala-Ala <=> UDP-N-acetylmuramoyl-L-alanyl-D-glutamyl-L-lysyl-D-alanyl-D-alanine + ADP + Phosphate + H+  (cytosol)
   Genes: slac:SKTS_14590 or stv:V470_02590 or halk:CUU95_12670

8. UDP-N-acetylmuramoyl-L-alanyl-D-glutamate:L-lysine ligase (rxn02010_c), EC 6.3.2.7
   ATP + L-Lysine + UDP-N-acetylmuramoyl-L-alanyl-D-glutamate => UDP-N-acetylmuramoyl-L-alanyl-gamma-D-glutamyl-L-lysine + ADP + Phosphate + H+  (cytosol)

9. UDP-N-acetylmuramoyl-L-alanyl-D-glutamyl-L-lysine:alanyl-D-alanine (rxn03141_c), EC 6.3.2.10
   UDP-N-acetylmuramoyl-L-alanyl-gamma-D-glutamyl-L-lysine + ATP + Ala-Ala => UDPMurAc(oyl-L-Ala-D-gamma-Glu-L-Lys-D-Ala-D-Ala) + ADP + Phosphate + H+  (cytosol)

Genes: stv:V470_08225, sor:SOR_0280, slac:SKTS_14590, stv:V470_02590, halk:CUU95_12670, stv:V470_02995, stv:V470_01505, stv:V470_06875